A KEGG organism pathway
Organism: Bacillus thuringiensis BMB171 (Prokaryotes > Bacteria > Bacilli > Bacillus)
The steps and any description are KEGG's general ones. This genome's genes are matched to them by orthology.

[Reactions]
- UDP-N-acetyl-alpha-D-glucosamine => UDP-N-acetyl-3-(1-carboxyvinyl)-D-glucosamine. Phosphoenolpyruvate + UDP-N-acetyl-alpha-D-glucosamine <=> UDP-N-acetyl-3-(1-carboxyvinyl)-D-glucosamine + Orthophosphate (R00660, EC 2.5.1.7). Catalysed by UDP-N-acetylglucosamine 1-carboxyvinyltransferase: murA1 (BMB171_C4887), murA2 (BMB171_C4930).
- UDP-N-acetyl-3-(1-carboxyvinyl)-D-glucosamine => UDP-N-acetylmuramate. UDP-N-acetylmuramate + NAD+ <=> UDP-N-acetyl-3-(1-carboxyvinyl)-D-glucosamine + NADH + H+ (R03191, EC 1.3.1.98). Catalysed by UDP-N-acetylmuramate dehydrogenase: murB (BMB171_C3573), murB2 (BMB171_C4678).
- UDP-N-acetylmuramate => UDP-N-acetylmuramoyl-L-alanine. ATP + UDP-N-acetylmuramate + L-Alanine <=> ADP + Orthophosphate + UDP-N-acetylmuramoyl-L-alanine (R03193, EC 6.3.2.8). Catalysed by UDP-N-acetylmuramate--alanine ligase: murC (BMB171_C4326).
- UDP-N-acetylmuramoyl-L-alanine => UDP-N-acetylmuramoyl-L-alanyl-D-glutamate. ATP + UDP-N-acetylmuramoyl-L-alanine + D-Glutamate <=> ADP + Orthophosphate + UDP-N-acetylmuramoyl-L-alanyl-D-glutamate (R02783, EC 6.3.2.9). Catalysed by UDP-N-acetylmuramoylalanine--D-glutamate ligase: murD (BMB171_C3576).
- UDP-N-acetylmuramoyl-L-alanyl-gamma-D-glutamyl-L-lysine + D-Alanyl-D-alanine => UDPMurNAc(oyl-L-Ala-D-gamma-Glu-L-Lys-D-Ala-D-Ala). ATP + UDP-N-acetylmuramoyl-L-alanyl-gamma-D-glutamyl-L-lysine + D-Alanyl-D-alanine <=> ADP + Orthophosphate + UDPMurNAc(oyl-L-Ala-D-gamma-Glu-L-Lys-D-Ala-D-Ala) (R04573, EC 6.3.2.10). Catalysed by UDP-N-acetylmuramoyl-tripeptide--D-alanyl-D-alanine ligase: murF (BMB171_C0220).
- UDPMurNAc(oyl-L-Ala-D-gamma-Glu-L-Lys-D-Ala-D-Ala) + di-trans,poly-cis-Undecaprenyl phosphate => MurAc(oyl-L-Ala-D-gamma-Glu-L-Lys-D-Ala-D-Ala)-diphospho-undecaprenol. UDPMurNAc(oyl-L-Ala-D-gamma-Glu-L-Lys-D-Ala-D-Ala) + di-trans,poly-cis-Undecaprenyl phosphate <=> UMP + MurAc(oyl-L-Ala-D-gamma-Glu-L-Lys-D-Ala-D-Ala)-diphospho-undecaprenol (R05629, EC 2.7.8.13). Catalysed by phospho-N-acetylmuramoyl-pentapeptide-transferase: mraY (BMB171_C3577).
- MurAc(oyl-L-Ala-D-gamma-Glu-L-Lys-D-Ala-D-Ala)-diphospho-undecaprenol => Undecaprenyl-diphospho-N-acetylmuramoyl-(N-acetylglucosamine)-L-alanyl-gamma-D-glutamyl-L-lysyl-D-alanyl-D-alanine. MurAc(oyl-L-Ala-D-gamma-Glu-L-Lys-D-Ala-D-Ala)-diphospho-undecaprenol + UDP-N-acetyl-alpha-D-glucosamine <=> Undecaprenyl-diphospho-N-acetylmuramoyl-(N-acetylglucosamine)-L-alanyl-gamma-D-glutamyl-L-lysyl-D-alanyl-D-alanine + UDP (R05662, EC 2.4.1.227). Catalysed by UDP-N-acetylglucosamine--N-acetylmuramyl-(pentapeptide) pyrophosphoryl-undecaprenol N-acetylglucosamine transferase: murG (BMB171_C3421), murG (BMB171_C3574), murG2 (BMB171_C3921).
- UDP-N-acetylmuramoyl-L-alanyl-D-glutamate => UDP-N-acetylmuramoyl-L-alanyl-gamma-D-glutamyl-meso-2,6-diaminopimelate. ATP + UDP-N-acetylmuramoyl-L-alanyl-D-glutamate + meso-2,6-Diaminoheptanedioate <=> ADP + Orthophosphate + UDP-N-acetylmuramoyl-L-alanyl-gamma-D-glutamyl-meso-2,6-diaminopimelate (R02788, EC 6.3.2.13). Catalysed by UDP-N-acetylmuramoyl-L-alanyl-D-glutamate--2,6-diaminopimelate ligase: murE (BMB171_C3578).
- UDP-N-acetylmuramoyl-L-alanyl-gamma-D-glutamyl-meso-2,6-diaminopimelate + D-Alanyl-D-alanine => UDP-N-acetylmuramoyl-L-alanyl-D-glutamyl-6-carboxy-L-lysyl-D-alanyl-D-alanine. ATP + UDP-N-acetylmuramoyl-L-alanyl-gamma-D-glutamyl-meso-2,6-diaminopimelate + D-Alanyl-D-alanine <=> ADP + Orthophosphate + UDP-N-acetylmuramoyl-L-alanyl-D-glutamyl-6-carboxy-L-lysyl-D-alanyl-D-alanine (R04617, EC 6.3.2.10). Catalysed by UDP-N-acetylmuramoyl-tripeptide--D-alanyl-D-alanine ligase: murF.
- UDP-N-acetylmuramoyl-L-alanyl-D-glutamyl-6-carboxy-L-lysyl-D-alanyl-D-alanine + di-trans,poly-cis-Undecaprenyl phosphate => Undecaprenyl-diphospho-N-acetylmuramoyl-L-alanyl-D-glutamyl-meso-2,6-diaminopimeloyl-D-alanyl-D-alanine. UDP-N-acetylmuramoyl-L-alanyl-D-glutamyl-6-carboxy-L-lysyl-D-alanyl-D-alanine + di-trans,poly-cis-Undecaprenyl phosphate <=> UMP + Undecaprenyl-diphospho-N-acetylmuramoyl-L-alanyl-D-glutamyl-meso-2,6-diaminopimeloyl-D-alanyl-D-alanine (R05630, EC 2.7.8.13). Catalysed by phospho-N-acetylmuramoyl-pentapeptide-transferase: mraY.
- Undecaprenyl-diphospho-N-acetylmuramoyl-L-alanyl-D-glutamyl-meso-2,6-diaminopimeloyl-D-alanyl-D-alanine => Undecaprenyl-diphospho-N-acetylmuramoyl-(N-acetylglucosamine)-L-alanyl-D-glutamyl-meso-2,6-diaminopimeloyl-D-alanyl-D-alanine. Undecaprenyl-diphospho-N-acetylmuramoyl-L-alanyl-D-glutamyl-meso-2,6-diaminopimeloyl-D-alanyl-D-alanine + UDP-N-acetyl-alpha-D-glucosamine <=> Undecaprenyl-diphospho-N-acetylmuramoyl-(N-acetylglucosamine)-L-alanyl-D-glutamyl-meso-2,6-diaminopimeloyl-D-alanyl-D-alanine + UDP (R05032, EC 2.4.1.227). Catalysed by UDP-N-acetylglucosamine--N-acetylmuramyl-(pentapeptide) pyrophosphoryl-undecaprenol N-acetylglucosamine transferase: murG, murG2.
- UDP-N-acetyl-3-(1-carboxyvinyl)-D-glucosamine => UDP-N-acetylmuramate. UDP-N-acetylmuramate + NADP+ <=> UDP-N-acetyl-3-(1-carboxyvinyl)-D-glucosamine + NADPH + H+ (R03192, EC 1.3.1.98). Catalysed by UDP-N-acetylmuramate dehydrogenase: murB, murB2.
- D-Alanine <=> D-Alanyl-D-alanine. ATP + 2 D-Alanine <=> ADP + Orthophosphate + D-Alanyl-D-alanine (R01150, EC 6.3.2.4). Catalysed by D-alanine-D-alanine ligase: ddl (BMB171_C0219), ddl (BMB171_C2312).
- di-trans,poly-cis-Undecaprenol => di-trans,poly-cis-Undecaprenyl phosphate. ATP + di-trans,poly-cis-Undecaprenol <=> ADP + di-trans,poly-cis-Undecaprenyl phosphate (R05626, EC 2.7.1.66). Catalysed by undecaprenol kinase: dgkA (BMB171_C3967).
- trans,trans-Farnesyl diphosphate => di-trans,poly-cis-Undecaprenyl diphosphate. trans,trans-Farnesyl diphosphate + 8 Isopentenyl diphosphate <=> di-trans,poly-cis-Undecaprenyl diphosphate + 8 Diphosphate (R06447, EC 2.5.1.31). Catalysed by undecaprenyl diphosphate synthase: uppS (BMB171_C3488).
- di-trans,poly-cis-Undecaprenyl diphosphate => di-trans,poly-cis-Undecaprenyl phosphate. di-trans,poly-cis-Undecaprenyl diphosphate + H2O <=> di-trans,poly-cis-Undecaprenyl phosphate + Orthophosphate (R05627, EC 3.6.1.27). Catalysed by undecaprenyl-diphosphatase: bacA1 (BMB171_C0251), BMB171_C0595, bacA2 (BMB171_C1225), BMB171_C2429; undecaprenyl-diphosphatase: BMB171_C2385.

[Other genes on the map]
- BMB171_C1382: multimodular [K05366; EC 2.4.99.28, 3.4.16.4]
- BMB171_C2053: multimodular [K05366; EC 2.4.99.28, 3.4.16.4]
- pbpF (BMB171_C0941): multimodular [K12555; EC 2.4.99.28, 3.4.16.4]
- BMB171_C1288: multimodular [K12555; EC 2.4.99.28, 3.4.16.4]
- BMB171_C4970: multimodular [K21464; EC 2.4.99.28, 3.4.16.4]
- spoVE (BMB171_C3575): stage V sporulation protein E [K03588; EC 2.4.99.28]
- BMB171_C3613: cell division protein ftsW [K03588; EC 2.4.99.28]
- BMB171_C1063: cell division protein ftsW [K05837; EC 2.4.99.28]
- BMB171_C3819: rod shape-determining protein rodA [K05837; EC 2.4.99.28]
- BMB171_C3580: division specific D,D-transpeptidase/cell division protein ftsI [K08724]
- BMB171_C3579: stage V sporulation protein D/sporulation specific D,D-transpeptidase [K08384]
- (sporulation-specific: penicillin-binding protein)
- BMB171_C2233: penicillin-binding protein transpeptidase [K21465]
- BMB171_C2374: penicillin-binding protein transpeptidase [K21465]
- BMB171_C2771: penicillin-binding protein [K21465]
- BMB171_C3940: penicillin-binding protein [K21465]
- dacA (BMB171_C0009): D-alanyl-D-alanine carboxypeptidase [K07258; EC 3.4.16.4]
- BMB171_C1121: D-alanyl-D-alanine carboxypeptidase [K07258; EC 3.4.16.4]
- BMB171_C1303: D-alanyl-D-alanine carboxypeptidase [K07258; EC 3.4.16.4]
- BMB171_C1737: D-alanyl-D-alanine carboxypeptidase [K07258; EC 3.4.16.4]
- BMB171_C2203: D-alanyl-D-alanine carboxypeptidase [K07258; EC 3.4.16.4]
- BMB171_C2256: D-alanyl-D-alanine carboxypeptidase [K07258; EC 3.4.16.4]
- dacF (BMB171_C3740): D-alanyl-D-alanine carboxypeptidase [K07258; EC 3.4.16.4]
- BMB171_C4615: D-alanyl-D-alanine carboxypeptidase [K07258; EC 3.4.16.4]
- BMB171_C4984: D-alanyl-D-alanine carboxypeptidase [K07258; EC 3.4.16.4]
- BMB171_C1839: D-alanyl-D-alanine carboxypeptidase [K07260; EC 3.4.17.14]
- BMB171_C2970: D-alanyl-D-alanine carboxypeptidase [K07260; EC 3.4.17.14]
- BMB171_C4160: D-alanyl-D-alanine carboxypeptidase [K07260; EC 3.4.17.14]
- BMB171_C4487: D-alanyl-D-alanine carboxypeptidase [K07260; EC 3.4.17.14]

The pathway described above: Peptidoglycan biosynthesis - Bacillus thuringiensis BMB171
KEGG pathway btb00550
Class: Metabolism > Glycan biosynthesis and metabolism
